Taurine and hypotaurine metabolism in Mycobacterium tuberculosis 7199-99
Subsystem of Path2Models BMID000000142335, a genome-scale metabolic model of Mycobacterium tuberculosis 7199-99. It holds 8 reactions and 11 genes.
The model assigns no subsystems; reactions are grouped by the KEGG pathway of their KEGG reaction, so a group may be only a fragment of its pathway. Arrows are two-way because the pipeline did not curate directions.

- H2O + L-alanine zwitterion + NAD(+) <=> H(+) + NADH(2-) + NH4(+) + pyruvate in the intracellular. L-Alanine:NAD+ oxidoreductase (deaminating) (EC 1.4.1.1), encoded by MT7199_2813 or MT7199_0343.
- H2O + NAD(+) + L-glutamate <=> H(+) + NADH(2-) + NH4(+) + 2-oxoglutarate in the intracellular. L-glutamate:NAD+ oxidoreductase (deaminating) (EC 1.4.1.2, 1.4.1.3, 1.4.1.4), encoded by MT7199_2509 or MT7199_3927 or MT7199_3928.
- CO(2) + ammonioacetaldehyde + succinate(2-) + HSO(3)(-) <=> 2-oxoglutarate + taurine + dioxygen in the intracellular. Taurine, 2-oxoglutarate:O2 oxidoreductase (sulfite-forming) (EC 1.14.11.17), encoded by MT7199_3453.
- H(+) + L-cysteate(1-) <=> CO(2) + taurine in the intracellular. 3-Sulfo-L-alanine carboxy-lyase (taurine-forming) (EC 4.1.1.-, 4.1.1.15, 4.1.1.29), encoded by MT7199_3481.
- H(+) + 3-sulfino-L-alanine <=> CO(2) + hypotaurine zwitterion in the intracellular. 3-Sulfino-L-alanine carboxy-lyase (EC 4.1.1.15, 4.1.1.29), encoded by MT7199_3481.
- taurine + (5-L-Glutamyl)-peptide <=> a peptide + 5-Glutamyl-taurine in the intracellular. (5-L-glutamyl)-peptide:taurine 5-glutamyltransferase (EC 2.3.2.2), encoded by MT7199_0794 or MT7199_2425.
- CoA + acetyl phosphate(2-) <=> acetyl-CoA(4-) + phosphate in the intracellular. acetyl-CoA:phosphate acetyltransferase (EC 2.3.1.8), encoded by MT7199_0415.
- acetyl phosphate(2-) + ADP <=> acetate + ATP in the intracellular. ATP:acetate phosphotransferase (EC 2.7.2.1, 2.7.2.15), encoded by MT7199_0416.

Genes: MT7199_2813, MT7199_0343, MT7199_2509, MT7199_3927, MT7199_3928, MT7199_3453, MT7199_0415, MT7199_3481, MT7199_0794, MT7199_2425, MT7199_0416